One subsystem of AGORA2 Mycobacterium tuberculosis H37Rv, a genome-scale metabolic model of Mycobacterium tuberculosis H37Rv, version 2.01: 15 reactions and 46 genes.
Reactions are grouped by the subsystem they have in other AGORA2 strains.

1. ATP synthase (four protons for one ATP), EC 3.6.3.14
   ADP [cytoplasm] + 4 H+ [extracellular] + phosphate [cytoplasm] => ATP [cytoplasm] + H2O [cytoplasm] + 3 H+ [cytoplasm]
   Genes: Mycobacterium_tuberculosis_H37Rv.RAST.CDS.1441 and Mycobacterium_tuberculosis_H37Rv.RAST.CDS.1443 and Mycobacterium_tuberculosis_H37Rv.RAST.CDS.1436 and Mycobacterium_tuberculosis_H37Rv.RAST.CDS.1444 and unknown gene and Mycobacterium_tuberculosis_H37Rv.RAST.CDS.1440 and Mycobacterium_tuberculosis_H37Rv.RAST.CDS.1442 and unknown genes

2. cytochrome-c oxidase (2 protons), EC 1.9.3.1
   2 Ferrocytochrome C + 2 H+ + 0.5 O2 => 2 Ferricytochrome c + H2O  (cytoplasm)
   Genes: Mycobacterium_tuberculosis_H37Rv.RAST.CDS.2413 or Mycobacterium_tuberculosis_H37Rv.RAST.CDS.3339 or Mycobacterium_tuberculosis_H37Rv.RAST.CDS.2406

3. cytochrome-c oxidase (H+/e- = 2), EC 1.9.3.1
   2 Ferrocytochrome C [cytoplasm] + 6 H+ [cytoplasm] + 0.5 O2 [cytoplasm] => 2 Ferricytochrome c [cytoplasm] + H2O [cytoplasm] + 4 H+ [extracellular]
   Genes: Mycobacterium_tuberculosis_H37Rv.RAST.CDS.3339 and unknown gene and Mycobacterium_tuberculosis_H37Rv.RAST.CDS.2413 and Mycobacterium_tuberculosis_H37Rv.RAST.CDS.2406

4. cytochrome oxidase bd (ubiquinol-8: 2 protons), EC 1.10.3.14
   2 H+ [cytoplasm] + 0.5 O2 [cytoplasm] + Ubiquinol-8 [cytoplasm] => H2O [cytoplasm] + 2 H+ [extracellular] + Ubiquinone-8 [cytoplasm]
   Genes: (Mycobacterium_tuberculosis_H37Rv.RAST.CDS.1776 and Mycobacterium_tuberculosis_H37Rv.RAST.CDS.1777) or unknown genes and Mycobacterium_tuberculosis_H37Rv.RAST.CDS.3650) or (unknown gene and Mycobacterium_tuberculosis_H37Rv.RAST.CDS.2409 and unknown genes and Mycobacterium_tuberculosis_H37Rv.RAST.CDS.2408 and unknown genes and Mycobacterium_tuberculosis_H37Rv.RAST.CDS.1774 and Mycobacterium_tuberculosis_H37Rv.RAST.CDS.1775 and unknown genes

5. ferredoxin oxidoreductase, EC 1.18.1.2
   Reduced ferredoxin + NADP+ <=> Oxidized ferredoxin + H+ + NADPH  (cytoplasm)
   Genes: Mycobacterium_tuberculosis_H37Rv.RAST.CDS.3409 or Mycobacterium_tuberculosis_H37Rv.RAST.CDS.966

6. hydrogenase (ubiquinone-8: 2 protons), EC 1.12.99.6
   Hydrogen [cytoplasm] + 2 H+ [cytoplasm] + Ubiquinone-8 [cytoplasm] => 2 H+ [extracellular] + Ubiquinol-8 [cytoplasm]
   Genes: Mycobacterium_tuberculosis_H37Rv.RAST.CDS.1777 and unknown gene and Mycobacterium_tuberculosis_H37Rv.RAST.CDS.94 and unknown gene and Mycobacterium_tuberculosis_H37Rv.RAST.CDS.95 and unknown genes and Mycobacterium_tuberculosis_H37Rv.RAST.CDS.93 and Mycobacterium_tuberculosis_H37Rv.RAST.CDS.98 and unknown gene

7. NADH dehydrogenase (ubiquinone-8 ), EC 1.6.5.3
   H+ + NADH + Ubiquinone-8 => NAD+ + Ubiquinol-8  (cytoplasm)
   Genes: Mycobacterium_tuberculosis_H37Rv.RAST.CDS.2031 or Mycobacterium_tuberculosis_H37Rv.RAST.CDS.1988 or Mycobacterium_tuberculosis_H37Rv.RAST.CDS.426

8. NADH dehydrogenase (ubiquinone-8 & 3.5 protons), EC 1.6.5.3
   4.5 H+ [cytoplasm] + NADH [cytoplasm] + Ubiquinone-8 [cytoplasm] => 3.5 H+ [extracellular] + NAD+ [cytoplasm] + Ubiquinol-8 [cytoplasm]
   Genes: Mycobacterium_tuberculosis_H37Rv.RAST.CDS.3454 and Mycobacterium_tuberculosis_H37Rv.RAST.CDS.3462 and Mycobacterium_tuberculosis_H37Rv.RAST.CDS.3466 and Mycobacterium_tuberculosis_H37Rv.RAST.CDS.3456 and Mycobacterium_tuberculosis_H37Rv.RAST.CDS.3459 and Mycobacterium_tuberculosis_H37Rv.RAST.CDS.3465 and Mycobacterium_tuberculosis_H37Rv.RAST.CDS.3463 and Mycobacterium_tuberculosis_H37Rv.RAST.CDS.3455 and Mycobacterium_tuberculosis_H37Rv.RAST.CDS.3461 and Mycobacterium_tuberculosis_H37Rv.RAST.CDS.3467 and Mycobacterium_tuberculosis_H37Rv.RAST.CDS.3458 and Mycobacterium_tuberculosis_H37Rv.RAST.CDS.3457 and Mycobacterium_tuberculosis_H37Rv.RAST.CDS.3464 and Mycobacterium_tuberculosis_H37Rv.RAST.CDS.3460

9. NADH dehydrogenase (demethylmenaquinone-8 & 0 protons), EC 1.6.5.3
   2-Demethylmenaquinone 8 + H+ + NADH => 2-Demethylmenaquinol 8 + NAD+  (cytoplasm)
   Genes: Mycobacterium_tuberculosis_H37Rv.RAST.CDS.426 or Mycobacterium_tuberculosis_H37Rv.RAST.CDS.1988 or Mycobacterium_tuberculosis_H37Rv.RAST.CDS.2031

10. Nitrate reductase (Ubiquinol-8), EC 1.7.99.4
   2 H+ [cytoplasm] + Nitrate [cytoplasm] + Ubiquinol-8 [cytoplasm] => H2O [cytoplasm] + 2 H+ [extracellular] + Nitrite [cytoplasm] + Ubiquinone-8 [cytoplasm]
   Genes: Mycobacterium_tuberculosis_H37Rv.RAST.CDS.1285 and Mycobacterium_tuberculosis_H37Rv.RAST.CDS.1284 and Mycobacterium_tuberculosis_H37Rv.RAST.CDS.1286 and (Mycobacterium_tuberculosis_H37Rv.RAST.CDS.1903 or Mycobacterium_tuberculosis_H37Rv.RAST.CDS.1283)

11. nitrite Reductase (NADH), EC 1.7.1.15
   5 H+ + 3 NADH + Nitrite => 2 H2O + 3 NAD+ + Ammonium  (cytoplasm)
   Genes: Mycobacterium_tuberculosis_H37Rv.RAST.CDS.281 and Mycobacterium_tuberculosis_H37Rv.RAST.CDS.280 and unknown gene

12. Nitrite reductase (NADP), EC 1.7.1.4
   5 H+ + 3 NADPH + Nitrite => 2 H2O + 3 NADP+ + Ammonium  (cytoplasm)
   Genes: Mycobacterium_tuberculosis_H37Rv.RAST.CDS.280 or Mycobacterium_tuberculosis_H37Rv.RAST.CDS.281

13. cytochrome oxidase bd (menaquinol-8: 2 protons), EC 1.10.3.12
   2 H+ [cytoplasm] + Menaquinol 8 [cytoplasm] + 0.5 O2 [cytoplasm] => H2O [cytoplasm] + 2 H+ [extracellular] + Menaquinone 8 [cytoplasm]
   Genes: Mycobacterium_tuberculosis_H37Rv.RAST.CDS.2409 or Mycobacterium_tuberculosis_H37Rv.RAST.CDS.1777 or Mycobacterium_tuberculosis_H37Rv.RAST.CDS.2408 or Mycobacterium_tuberculosis_H37Rv.RAST.CDS.1776 or Mycobacterium_tuberculosis_H37Rv.RAST.CDS.3650

14. NADH dehydrogenase (menaquinone-8 & 0 protons), EC 1.6.5.3
   H+ + Menaquinone 8 + NADH => Menaquinol 8 + NAD+  (cytoplasm)
   Genes: Mycobacterium_tuberculosis_H37Rv.RAST.CDS.2031 or Mycobacterium_tuberculosis_H37Rv.RAST.CDS.1988 or Mycobacterium_tuberculosis_H37Rv.RAST.CDS.426

15. Nitrate reductase (Menaquinol-8), EC 1.7.99.4
   2 H+ [cytoplasm] + Menaquinol 8 [cytoplasm] + Nitrate [cytoplasm] => H2O [cytoplasm] + 2 H+ [extracellular] + Menaquinone 8 [cytoplasm] + Nitrite [cytoplasm]
   Genes: Mycobacterium_tuberculosis_H37Rv.RAST.CDS.280 or (Mycobacterium_tuberculosis_H37Rv.RAST.CDS.1286 and (Mycobacterium_tuberculosis_H37Rv.RAST.CDS.1283 or Mycobacterium_tuberculosis_H37Rv.RAST.CDS.1903) and Mycobacterium_tuberculosis_H37Rv.RAST.CDS.1285 and Mycobacterium_tuberculosis_H37Rv.RAST.CDS.1284)

Genes: Mycobacterium_tuberculosis_H37Rv.RAST.CDS.1441, Mycobacterium_tuberculosis_H37Rv.RAST.CDS.1443, Mycobacterium_tuberculosis_H37Rv.RAST.CDS.1436, Mycobacterium_tuberculosis_H37Rv.RAST.CDS.1444, Mycobacterium_tuberculosis_H37Rv.RAST.CDS.1440, Mycobacterium_tuberculosis_H37Rv.RAST.CDS.1442, Mycobacterium_tuberculosis_H37Rv.RAST.CDS.2413, Mycobacterium_tuberculosis_H37Rv.RAST.CDS.3339, Mycobacterium_tuberculosis_H37Rv.RAST.CDS.2406, Mycobacterium_tuberculosis_H37Rv.RAST.CDS.1776, Mycobacterium_tuberculosis_H37Rv.RAST.CDS.1777, Mycobacterium_tuberculosis_H37Rv.RAST.CDS.3650, Mycobacterium_tuberculosis_H37Rv.RAST.CDS.2409, Mycobacterium_tuberculosis_H37Rv.RAST.CDS.2408, Mycobacterium_tuberculosis_H37Rv.RAST.CDS.1774, Mycobacterium_tuberculosis_H37Rv.RAST.CDS.1775, Mycobacterium_tuberculosis_H37Rv.RAST.CDS.3409, Mycobacterium_tuberculosis_H37Rv.RAST.CDS.966, Mycobacterium_tuberculosis_H37Rv.RAST.CDS.94, Mycobacterium_tuberculosis_H37Rv.RAST.CDS.95, Mycobacterium_tuberculosis_H37Rv.RAST.CDS.93, Mycobacterium_tuberculosis_H37Rv.RAST.CDS.98, Mycobacterium_tuberculosis_H37Rv.RAST.CDS.2031, Mycobacterium_tuberculosis_H37Rv.RAST.CDS.1988, Mycobacterium_tuberculosis_H37Rv.RAST.CDS.426, Mycobacterium_tuberculosis_H37Rv.RAST.CDS.3454, Mycobacterium_tuberculosis_H37Rv.RAST.CDS.3462, Mycobacterium_tuberculosis_H37Rv.RAST.CDS.3466, Mycobacterium_tuberculosis_H37Rv.RAST.CDS.3456, Mycobacterium_tuberculosis_H37Rv.RAST.CDS.3459, Mycobacterium_tuberculosis_H37Rv.RAST.CDS.3465, Mycobacterium_tuberculosis_H37Rv.RAST.CDS.3463, Mycobacterium_tuberculosis_H37Rv.RAST.CDS.3455, Mycobacterium_tuberculosis_H37Rv.RAST.CDS.3461, Mycobacterium_tuberculosis_H37Rv.RAST.CDS.3467, Mycobacterium_tuberculosis_H37Rv.RAST.CDS.3458, Mycobacterium_tuberculosis_H37Rv.RAST.CDS.3457, Mycobacterium_tuberculosis_H37Rv.RAST.CDS.3464, Mycobacterium_tuberculosis_H37Rv.RAST.CDS.3460, Mycobacterium_tuberculosis_H37Rv.RAST.CDS.1285, Mycobacterium_tuberculosis_H37Rv.RAST.CDS.1284, Mycobacterium_tuberculosis_H37Rv.RAST.CDS.1286, Mycobacterium_tuberculosis_H37Rv.RAST.CDS.1903, Mycobacterium_tuberculosis_H37Rv.RAST.CDS.1283, Mycobacterium_tuberculosis_H37Rv.RAST.CDS.280, Mycobacterium_tuberculosis_H37Rv.RAST.CDS.281

Subsystem: Respiration